One subsystem of m9-EX_glc__D_e:10.0-EX_ade_e:8.33Context_Model (extrevaro/e-merlin), a genome-scale metabolic model of Escherichia coli str. K-12 substr. MG1655: 32 reactions and 39 genes.
The model file names no subsystems; reactions are grouped by the subsystem or pathway that their identifiers have in BiGG, VMH, KEGG or MetaCyc, so a group may be only a fragment of its pathway.

- Calcium [cytosol] + Sodium [periplasm] <-> Sodium [cytosol] + Calcium [periplasm]. Calcium / sodium antiporter (1:1), encoded by yrbG [b3196].
- Calcium [cytosol] + H+ [periplasm] -> H+ [cytosol] + Calcium [periplasm]. Calcium (Ca+2) transport out via proton antiport (periplasm), encoded by chaA [b1216].
- H+ [cytosol] + 2 Chloride [periplasm] -> 2 Chloride [cytosol] + H+ [periplasm]. Chloride transport out via proton antiport (2:1) (periplasm), encoded by clcA [b0155] or clcB [b1592].
- Co2+ [periplasm] -> Co2+ [cytosol]. Cobalt transport in via permease (no H+), encoded by zupT [b3040] or corA [b3816].
- Hydrogen cyanide + Thiosulfate -> H+ + Sulfite + Thiocyanate in the periplasm. Cyanide sulfurtransferase (periplasmic) (EC 2.8.1.1), encoded by pspE [b1308].
- Cu+ [cytosol] + ATP C10H12N5O13P3 [cytosol] + H2O [cytosol] -> ADP C10H12N5O10P2 [cytosol] + H+ [cytosol] + Phosphate [cytosol] + Cu+ [periplasm]. Copper (Cu +1) ABC transporter (periplasm) (EC 3.6.3.54), encoded by copA [b0484].
- Copper [periplasm] -> Copper [cytosol]. Copper transport in via permease (no H+), encoded by zupT [b3040].
- Reduced FMN + O2 + Isethionic acid -> FMN C17H19N4O9P + Glycolaldehyde + H+ + H2O + Sulfite in the cytosol. FMNH2-dependent monooxygenase (EC 1.14.14.5), encoded by ssuD [b0935].
- Reduced FMN + Methanesulfonate + O2 -> Formaldehyde + FMN C17H19N4O9P + H+ + H2O + Sulfite in the cytosol. FMNH2-dependent monooxygenase (methanesulfonate) (EC 1.14.14.34, 1.14.14.5, 1.14.14.), encoded by ssuD [b0935].
- Ethanesulfonate + Reduced FMN + O2 -> Acetaldehyde + FMN C17H19N4O9P + H+ + H2O + Sulfite in the cytosol. FMNH2-dependent monooxygenase (ethanesulfonate), encoded by ssuD [b0935].
- Reduced FMN + Butanesulfonate + O2 -> FMN C17H19N4O9P + Butanal C4H8O + H+ + H2O + Sulfite in the cytosol. FMNH2-dependent monooxygenase (butanesulfonate) (EC 1.14.14.5), encoded by ssuD [b0935].
- Reduced FMN + O2 + Sulfoacetate -> FMN C17H19N4O9P + Glyoxylate + H+ + H2O + Sulfite in the cytosol. FMNH2-dependent monooxygenase (sulfoacetate), encoded by ssuD [b0935].
- Fe2+ [periplasm] -> Fe2+ [cytosol]. Iron (+2) transport in via permease (no H+), encoded by zupT [b3040].
- ATP C10H12N5O13P3 [cytosol] + H2O [cytosol] + Iron (Fe3+) [periplasm] -> ADP C10H12N5O10P2 [cytosol] + Iron (Fe3+) [cytosol] + H+ [cytosol] + Phosphate [cytosol]. Iron (III) transport via ABC system (periplasm to cytoplasm) (EC 3.6.3.30), no gene assigned.
- 2 H+ [cytosol] + Magnesium [periplasm] <-> Magnesium [cytosol] + 2 H+ [periplasm]. Magnesium (Mg+2) transport in/out via proton antiport (periplasm), no gene assigned.
- Magnesium [periplasm] -> Magnesium [cytosol]. Magnesium (+2) transport in via diffusion, encoded by corA [b3816].
- ATP C10H12N5O13P3 [cytosol] + H2O [cytosol] + Magnesium [periplasm] -> ADP C10H12N5O10P2 [cytosol] + H+ [cytosol] + Magnesium [cytosol] + Phosphate [cytosol]. Magnesium (Mg+2) ABC transporter (ubtake, periplasm) (EC 3.6.3.2), encoded by mgtA [b4242].
- Manganese [periplasm] -> Manganese [cytosol]. Manganese transport in via permease (no H+), encoded by zupT [b3040].
- ATP C10H12N5O13P3 [cytosol] + H2O [cytosol] + Molybdate [periplasm] -> ADP C10H12N5O10P2 [cytosol] + H+ [cytosol] + Molybdate [cytosol] + Phosphate [cytosol]. Molybdate transport via ABC system (periplasm) (EC 3.6.3.29), encoded by (modA [b0763] and modB [b0764] and modC [b0765]) or (cysA [b2422] and cysW [b2423] and cysU [b2424] and cysP [b2425]) or (cysA [b2422] and cysW [b2423] and cysU [b2424] and sbp [b3917]).
- Ammonium [periplasm] <-> Ammonium [cytosol]. Ammonia reversible transport (periplasm), encoded by amtB [b0451] (can also be spontaneous).
- Nickel [periplasm] -> Nickel [cytosol]. Nickel (+2) transport in via permease (no H+), encoded by corA [b3816].
- ATP C10H12N5O13P3 [cytosol] + H2O [cytosol] + Nickel [periplasm] -> ADP C10H12N5O10P2 [cytosol] + H+ [cytosol] + Nickel [cytosol] + Phosphate [cytosol]. Nickel transport via ABC system (uptake, periplasm) (EC 3.6.3.24), encoded by mgtA [b4242] or (nikA [b3476] and nikB [b3477] and nikC [b3478] and nikD [b3479] and nikE [b3480]).
- Sodium [cytosol] + H+ [periplasm] -> H+ [cytosol] + Sodium [periplasm]. Sodium transport out via proton antiport (cytoplasm to periplasm), encoded by mdfA [b0842] or chaA [b1216].
- H+ [periplasm] + Phosphate [periplasm] <-> H+ [cytosol] + Phosphate [cytosol]. Phosphate reversible transport via symport (periplasm), encoded by pitB [b2987] or pitA [b3493].
- H+ [periplasm] + Sulfate [periplasm] -> H+ [cytosol] + Sulfate [cytosol]. Sulfate transport in via proton symport (periplasm to cytoplasm), encoded by dauA [b1206].
- ATP C10H12N5O13P3 [cytosol] + H2O [cytosol] + Sulfate [periplasm] -> ADP C10H12N5O10P2 [cytosol] + H+ [cytosol] + Phosphate [cytosol] + Sulfate [cytosol]. Sulfate transport via ABC system (periplasm) (EC 3.6.3.25), encoded by (modA [b0763] and modB [b0764] and modC [b0765]) or (cysA [b2422] and cysW [b2423] and cysU [b2424] and cysP [b2425]) or (cysA [b2422] and cysW [b2423] and cysU [b2424] and sbp [b3917]).
- ATP C10H12N5O13P3 [cytosol] + H2O [cytosol] + Tungstate [periplasm] -> ADP C10H12N5O10P2 [cytosol] + H+ [cytosol] + Phosphate [cytosol] + Tungstate [cytosol]. Tungstate transport via ABC system (periplasm) (EC 3.6.3.55), encoded by modA [b0763] and modB [b0764] and modC [b0765].
- Zinc [periplasm] -> Zinc [cytosol]. Zinc transport in via permease (no H+), encoded by zupT [b3040].
- H+ [periplasm] + Potassium [periplasm] -> H+ [cytosol] + Potassium [cytosol]. Potassium transport in via proton symport (periplasm), encoded by kch [b1250] or kup [b3747] or (sapD [b1291] and trkG [b1363] and trkA [b3290]) or (sapD [b1291] and trkA [b3290] and trkH [b3849]).
- Potassium [cytosol] + H+ [periplasm] -> H+ [cytosol] + Potassium [periplasm]. Potassium transport out via proton antiport (periplasm), encoded by kefC [b0047] or mdfA [b0842] or chaA [b1216] or kefB [b3350].
- H+ [periplasm] + Nitrite [periplasm] <-> H+ [cytosol] + Nitrite [cytosol]. Nitrite transport in via proton symport, reversible (periplasm), encoded by narK [b1223] or nirC [b3367].
- Nitrite [cytosol] + Nitrate [periplasm] -> Nitrate [cytosol] + Nitrite [periplasm]. Nitrate transport in via nitrite antiport (periplasm), encoded by narK [b1223] or narU [b1469].

Genes: yrbG, chaA, clcA, clcB, zupT, corA, pspE, copA, ssuD, kch, kup, sapD, trkG, trkA, trkH, kefC, mdfA, kefB, mgtA, modA, modB, modC, cysA, cysW, cysU, cysP, sbp, amtB, nikA, nikB, nikC, nikD, nikE, narK, nirC, narU, pitB, pitA, dauA

Subsystem: Inorganic Ion Transport and Metabolism